Galactose metabolism in an organism or community that the file does not name
Subsystem of iVnat (biosustain/iVnat), a genome-scale metabolic model of an organism or community that the file does not name. It holds 14 reactions and 27 genes.
The model file names no subsystems; reactions are grouped by the subsystem or pathway that their identifiers have in BiGG, VMH, KEGG or MetaCyc, so a group may be only a fragment of its pathway.

1. UDPglucose 4-epimerase, EC 5.1.3.2
   UDP_glucose ⇌ UDP_galactose  (cytosol_0)
   Genes: PN96_RS16155 or PN96_RS20905 or PN96_RS22445

2. UDP-D-galactopyranose furanomutase, EC 5.4.99.9
   UDP_galactose ⇌ UDP D galacto 1 4 furanose  (cytosol_0)
   Genes: PN96_RS12550_CDS_1 or PN96_RS12550

3. UTP alpha D galactose 1 phosphate uridylyltransferase, EC 2.7.7.10
   UTP + D Galactose 1 phosphate ⇌ PPi + UDP_galactose  (cytosol_0)
   Genes: PN96_RS22440 or PN96_RS16150

4. D-Galactose 6-phosphate ketol-isomerase, EC 5.3.1.26
   6 Phospho D galactose ⇌ D Tagatose 6 phosphate  (cytosol_0)
   Genes: PN96_RS16260_CDS_1 or PN96_RS16260

5. ATP:D-tagatose-6-phosphate 1-phosphotransferase, EC 2.7.1.11, 2.7.1.144, 2.7.1.56
   ATP + D Tagatose 6 phosphate ⇌ D Tagatose 1 6 biphosphate + H plus + ADP  (cytosol_0)
   Genes: (unknown gene and (PN96_RS21200_CDS_1 or PN96_RS21200)) or (PN96_RS14510_CDS_1 or PN96_RS14510) or PN96_RS09865_CDS_1 or (PN96_RS22435_CDS_1 or PN96_RS22435)

6. D-Galactono-1,4-lactone hydroxyacylhydrolase, EC 3.1.1.25
   H2O + D Galactono 1 4 lactone ⇌ D_Galactonate + H plus  (cytosol_0)
   Genes: PN96_RS09875_CDS_1 or PN96_RS18380_CDS_1

7. ATP:D-galactose 1-phosphotransferase, EC 2.7.1.6
   Galactose + ATP ⇌ H plus + D Galactose 1 phosphate + ADP  (cytosol_0)
   Genes: PN96_RS22435 or PN96_RS22435_CDS_1

8. a-galactosidase (stachyose), EC 3.2.1.22
   Stachyose + H2O → Galactose + Melitose  (cytosol_0)
   Genes: PN96_RS07795_CDS_1 or PN96_RS07795 or PN96_RS21495_CDS_1 or PN96_RS21495

9. melibiose galactohydrolase, EC 3.2.1.22
   Melibiose + H2O ⇌ Galactose + D_Glucose  (cytosol_0)
   Genes: PN96_RS21495 or PN96_RS21495_CDS_1 or PN96_RS07795 or PN96_RS07795_CDS_1

10. Raffinose galactohydrolase, EC 3.2.1.22
   H2O + Melitose → Sucrose + Galactose  (cytosol_0)
   Genes: PN96_RS07795 or PN96_RS21495 or PN96_RS21495_CDS_1 or PN96_RS07795_CDS_1

11. sucrose glucohydrolase, EC 3.2.1.10, 3.2.1.20, 3.2.1.48
   Sucrose + H2O → D_Fructose + D_Glucose  (cytosol_0)
   Genes: PN96_RS02925 or PN96_RS02940

12. Raffinose fructohydrolase, EC 3.2.1.26
   H2O + Melitose → Melibiose + D_Fructose  (cytosol_0)
   Genes: PN96_RS07250 or PN96_RS16110

13. 2 dehydro 3 deoxy D galactonate 6 phosphate D glyceraldehyde 3 phosphate lyase pyruvate forming, EC 4.1.2.21, 4.1.2.55
   2 Dehydro 3 deoxy D galactonate 6 phosphate ⇌ Pyruvate + Glyceraldehyde3_phosphate  (cytosol_0)
   Genes: PN96_RS11585

14. rxn03838, EC 3.2.1.22
   H2O + Manninotriose → Melibiose + Galactose  (cytosol_0)
   Genes: PN96_RS21495 or PN96_RS21495_CDS_1 or PN96_RS07795 or PN96_RS07795_CDS_1

Genes: PN96_RS21200_CDS_1, PN96_RS21200, PN96_RS14510_CDS_1, PN96_RS14510, PN96_RS09865_CDS_1, PN96_RS22435_CDS_1, PN96_RS22435, PN96_RS16155, PN96_RS20905, PN96_RS22445, PN96_RS02925, PN96_RS02940, PN96_RS12550_CDS_1, PN96_RS12550, PN96_RS16260_CDS_1, PN96_RS16260, PN96_RS21495, PN96_RS21495_CDS_1, PN96_RS07795, PN96_RS07795_CDS_1, PN96_RS22440, PN96_RS16150, PN96_RS07250, PN96_RS16110, PN96_RS09875_CDS_1, PN96_RS18380_CDS_1, PN96_RS11585